One subsystem of Lactobacillus mucosae strain KHPC15 (Tjmoutinho/Lactobacillus), a genome-scale metabolic model of Limosilactobacillus mucosae: 7 reactions and 6 genes.
The model file names no subsystems; reactions are grouped by the subsystem or pathway that their identifiers have in BiGG, VMH, KEGG or MetaCyc, so a group may be only a fragment of its pathway.

- H2O + NAD + 3-Methylsalicylaldehyde <=> NADH + 2 H+ + 3-Methylsalicylate in the cytosol. rxn04723 (EC 1.2.1.-), encoded by 97478_._22_._peg_._571.
- NAD + (2-Naphthyl)methanol <=> NADH + H+ + 2-Naphthaldehyde in the cytosol. (2-naphthyl)methanol:NAD+ oxidoreductase (EC 1.1.1.1), encoded by 97478_._22_._peg_._1251 or 97478_._22_._peg_._1442 or 97478_._22_._peg_._309 or 97478_._22_._peg_._535 or 97478_._22_._peg_._905.
- H2O + NAD + 2-Naphthaldehyde <=> NADH + 2 H+ + 2-Naphthoic acid in the cytosol. rxn04737 (EC 1.2.1.-), encoded by 97478_._22_._peg_._571.
- H2O + NAD + Salicylaldehyde <=> NADH + 2 H+ + SALC in the cytosol. salicylaldehyde:NAD+ oxidoreductase (EC 1.2.1.-, 1.2.1.65), encoded by 97478_._22_._peg_._571.
- NAD + 1-Naphthalenemethanol <=> NADH + H+ + 1-Naphthaldehyde in the cytosol. 1-hydroxymethylnaphthalene:NAD+ oxidoreductase (EC 1.1.1.1), encoded by 97478_._22_._peg_._1251 or 97478_._22_._peg_._1442 or 97478_._22_._peg_._309 or 97478_._22_._peg_._535 or 97478_._22_._peg_._905.
- H2O + NAD + 1-Naphthaldehyde <=> NADH + 2 H+ + 1-Naphthoic acid in the cytosol. rxn04727 (EC 1.2.1.-), encoded by 97478_._22_._peg_._571.
- H2O + NAD + 4-Hydroxymethylsalicylaldehyde <=> NADH + 2 H+ + 4-Hydroxymethylsalicylate in the cytosol. rxn04744 (EC 1.2.1.-), encoded by 97478_._22_._peg_._571.

Genes: 97478_._22_._peg_._571, 97478_._22_._peg_._1251, 97478_._22_._peg_._1442, 97478_._22_._peg_._309, 97478_._22_._peg_._535, 97478_._22_._peg_._905

Subsystem: Naphthalene degradation